Central Metabolism in an organism or community that the file does not name
Subsystem of SRR9275414.asm1 (Gibbons-Lab/2021_microbiome_course_data), a genome-scale metabolic model of an organism or community that the file does not name. It holds 6 reactions and 11 genes.
The model file names no subsystems; reactions are grouped by the subsystem or pathway that their identifiers have in BiGG, VMH, KEGG or MetaCyc, so a group may be only a fragment of its pathway.

1. 1,3-propanediol dehydrogenase (13PPDH), EC 1.1.1.202
   3-Hydroxypropanal + H+ + NADH <-> 1,3-Propanediol + NAD+  (cytosol)
   Genes: k79_522_41

2. Isobutyryl-CoA mutase (IBTMr), EC 5.4.99.13
   Butanoyl-CoA <-> Isobutyryl-CoA  (cytosol)
   Genes: k79_424_45

3. Inositol 2-dehydrogenase (INS2D), EC 1.1.1.18
   Myo-Inositol + NAD+ -> 2-Inosose + H+ + NADH  (cytosol)
   Genes: k79_1147_50 or k79_355_60 or k79_903_37

4. 3-oxoacid CoA-transferase (Succinyl-CoA: acetoacetate) (OCOAT1), EC 2.8.3.5
   Acetoacetate + Succinyl-CoA <-> Acetoacetyl-CoA + Succinate  (cytosol)
   Genes: k79_222_23

5. Fumarate reductase / succinate dehydrogenase (irreversible) (periplasmic, membrane potential dissipating) (FRD2rpp)
   2 H+ [periplasm] + Menaquinone 8 [cytosol] + Succinate [cytosol] -> Fumarate [cytosol] + 2 H+ [cytosol] + Menaquinol 8 [cytosol]
   Genes: k79_222_42 or (k79_208_42 and k79_208_43 and k79_208_44)

6. Pyruvate,phosphate dikinase. (PPDK), EC 2.7.9.1
   ATP + Phosphate + Pyruvate -> AMP + H+ + Phosphoenolpyruvate + Diphosphate  (cytosol)
   Genes: k79_1175_5